AGORA2 Clostridium botulinum F str 230613: Heme synthesis
Organism: Clostridium botulinum F str 230613
7 reactions and 5 genes.

1. Ferrochelatase, Cytosol (FCLTc)
   Fe2+ + Protoporphyrin -> 2 H+ + Protoheme  (cytosol)

2. glutamate-1-semialdehyde aminotransferase (G1SAT), EC 5.4.3.8
   L-Glutamate 1-semialdehyde <-> 5-Amino-4-oxopentanoate  (cytosol)

3. Porphobilinogen Synthase (PPBNGS), EC 4.2.1.24
   2 5-Amino-4-oxopentanoate -> 2 H2O + H+ + Porphobilinogen  (cytosol)
   Genes: g.3249.peg.3722

4. Hydroxymethylbilane Synthase (HMBS), EC 2.5.1.61, 4.3.1.8
   H2O + 4 Porphobilinogen -> Hydroxymethylbilane + 4 Ammonium  (cytosol)
   Genes: g.3249.peg.3650

5. Uroporphyrinogen-Iii Synthase (UPP3S), EC 4.2.1.75
   Hydroxymethylbilane -> H2O + Uroporphyrinogen III  (cytosol)
   Genes: g.3249.peg.3021 or g.3249.peg.3249

6. Uroporphyrinogen Decarboxylase (Uroporphyrinogen Iii) (UPPDC1), EC 4.1.1.37
   4 H+ + Uroporphyrinogen III -> 4 CO2 + Coproporphyrinogen III  (cytosol)

7. Coproporphyrinogen Oxidase (O2 Required) (CPPPGO), EC 1.3.3.3
   Coproporphyrinogen III + 2 H+ + O2 -> 2 CO2 + 2 H2O + Protoporphyrinogen IX  (cytosol)
   Genes: g.3249.peg.2603

Genes: g.3249.peg.2603, g.3249.peg.3650, g.3249.peg.3722, g.3249.peg.3021, g.3249.peg.3249